AGORA2 Staphylococcus epidermidis 528m: Pyruvate metabolism
Organism: Staphylococcus epidermidis 528m
22 reactions and 24 genes.

- Aminoacetaldehyde + H2O + NAD+ <=> Glycine + 2 H+ + NADH in the cytosol. aldehyde dehydrogenase (aminoacetaldehyde, nad[c]) (EC 1.2.1.3), encoded by H701_RS02675 or H701_RS03150. MetaNetX MNXR27865.
- (R)-Acetoin + NAD+ => Diacetyl + H+ + NADH in the cytosol. acetoin dehydrogenase (EC 1.1.1.5), encoded by H701_RS07800. MetaNetX MNXR15024.
- CO2 + NADH + Succinyl-CoA => 2-Oxoglutarate + CoA + NAD+ in the cytosol. 2-Oxogluterate synthase (EC 1.2.4.2, 1.8.1.4, 2.3.1.61), encoded by H701_RS10660 or H701_RS10655. MetaNetX MNXR595.
- D-Glyceraldehyde + H+ + NADH <=> Glycerol + NAD+ in the cytosol. alcohol dehydrogenase (glycerol) (EC 1.1.1.1), encoded by H701_RS08250. MetaNetX MNXR68334.
- glycerone + Phosphoenolpyruvate => Dihydroxyacetone phosphate + Pyruvate in the cytosol. Dihydroxyacetone phosphotransferase (EC 2.7.1.121), encoded by H701_RS02440 or H701_RS02440 or H701_RS02435 or H701_RS02430. MetaNetX MNXR1539.
- D-lactate + NAD+ <=> H+ + NADH + Pyruvate in the cytosol. D-Lactate Dehydrogenase (EC 1.1.1.28), encoded by H701_RS09480 or H701_RS07480. Rhea 16372; KEGG R00704; MetaNetX MNXR101037.
- CoA + Pyruvate => Acetyl-CoA + Formate in the cytosol. pyruvate formate lyase (EC 2.3.1.54), encoded by H701_RS02325 or H701_RS02330. MetaNetX MNXR4175.
- Acetaldehyde + CoA + NAD+ <=> Acetyl-CoA + H+ + NADH in the cytosol. acetaldehyde dehydrogenase (acetylating) (EC 1.2.1.10), no gene assigned. MetaNetX MNXR353.
- Acetyl-CoA + Carboxybiotin-carboxyl-carrier protein => Holocarboxylase (biotin covalent bound to Lys residue of apoC) + Malonyl-CoA in the cytosol. Acetyl-CoA:carbon-dioxide ligase (ADP-forming) (EC 6.4.1.2), encoded by H701_RS05390 and H701_RS05395. MetaNetX MNXR48676.
- Acetyl-CoA + phosphate <=> Acetyl phosphate + CoA in the cytosol. phosphotransacetylase (EC 2.3.1.8), encoded by H701_RS11035. MetaNetX MNXR4502.
- Acetate + ATP <=> Acetyl phosphate + ADP in the cytosol. acetate kinase (EC 2.7.2.1), encoded by H701_RS10935. MetaNetX MNXR390.
- Acetyl phosphate + H2O => Acetate + H+ + phosphate in the cytosol. acylphosphatase (2) (EC 3.6.1.7), encoded by H701_RS06940. MetaNetX MNXR461.
- H2O + Pyruvate + Ubiquinone-8 => Acetate + CO2 + Ubiquinol-8 in the cytosol. pyruvate oxidase (EC 1.2.2.2), encoded by H701_RS07390 or H701_RS07390. MetaNetX MNXR55841.
- H+ + Pyruvate => Acetaldehyde + CO2 in the cytosol. pyruvate decarboxylase (EC 4.1.1.1), encoded by H701_RS12325. MetaNetX MNXR4550.
- H2O + (R)-S-lactoylglutathionate(1-) => Reduced glutathione + H+ + D-lactate in the cytosol. Hydroxyacylglutathione Hydrolase (EC 3.1.2.6), encoded by H701_RS05795. Rhea 25248; KEGG R01736; MetaNetX MNXR100353.
- 2 Ferricytochrome c + D-lactate => 2 Ferrocytochrome C + 2 H+ + Pyruvate in the cytosol. D-Lactate dehydrogenase irreversible (EC 1.1.2.4, 1.1.2.5), encoded by H701_RS07480 or H701_RS09480. MetaNetX MNXR68632.
- D-lactate + Ubiquinone-8 => Pyruvate + Ubiquinol-8 in the cytosol. D-lactate dehydrogenase (EC 1.1.2.4), encoded by H701_RS07480 or H701_RS09480. MetaNetX MNXR69308.
- H2O + (S)-lactaldehyde + NAD+ => 2 H+ + L-lactate + NADH in the cytosol. Lactaldehyde Dehydrogenase (EC 1.2.1.22), encoded by H701_RS09450. Rhea 14280; KEGG R01446; MetaNetX MNXR101018.
- 2 Ferricytochrome c + L-lactate => 2 Ferrocytochrome C + 2 H+ + Pyruvate in the cytosol. L-Lactate dehydrogenase, irreversible, encoded by H701_RS04745.
- L-lactate + Ubiquinone-8 => Pyruvate + Ubiquinol-8 in the cytosol. L-Lactate dehydrogenase (ubiquinone) (EC 1.1.2.3), encoded by H701_RS04745. MetaNetX MNXR55668.
- L-lactate + Menaquinone 8 => Menaquinol 8 + Pyruvate in the cytosol. L-Lactate dehydrogenase (menaquinone) (EC 1.1.2.3), encoded by H701_RS04745. MetaNetX MNXR69304.
- L-malate + NADP+ => CO2 + NADPH + Pyruvate in the cytosol. Malic Enzyme (NADP) (EC 1.1.1.40), encoded by H701_RS05385. Rhea 18256; KEGG R00216; MetaNetX MNXR101443.

Genes: H701_RS02675, H701_RS03150, H701_RS05390, H701_RS05395, H701_RS10935, H701_RS07800, H701_RS06940, H701_RS10660, H701_RS10655, H701_RS08250, H701_RS02440, H701_RS02435, H701_RS02430, H701_RS07480, H701_RS09480, H701_RS05795, H701_RS09450, H701_RS04745, H701_RS05385, H701_RS02325, H701_RS02330, H701_RS07390, H701_RS11035, H701_RS12325